One subsystem of Model Exported from COBRA Toolbox (emilpaulitz/PCM), a genome-scale metabolic model of an organism or community that the file does not name: 4 reactions.

reaction | equation | compartment | EC | gene rule | PMID
L-asparagine amidohydrolase | H2O, water + L-Asparagine + 0.447201 prot_standard → Aspartate + Ammonia | chloroplast | 3.5.1.1, 3.5.1.38, 3.5.5.4 | - | -
L-asparagine hydro-lyase (3-cyanoalanine-forming) | H2O, water + 3-Cyano-L-alanine + 0.447201 prot_standard → L-Asparagine | chloroplast | 3.5.5.4, 4.2.1.65 | - | -
L-cysteine hydrogen-sulfide-lyase (adding HCN) | Cysteine + Hydrogen cyanide + 0.447201 prot_standard → H+, proton + 3-Cyano-L-alanine + Hydrosulfide | chloroplast | 4.4.1.9 | - | -
L-cysteine hydrogen-sulfide-lyase (adding HCN) (reversible) | H+, proton + 3-Cyano-L-alanine + Hydrosulfide + 0.447201 prot_standard → Cysteine + Hydrogen cyanide | chloroplast | 4.4.1.9 | - | -

Subsystem: Cyanoamino acid metabolism